M_xanthus_model_V3 (BondonMickael/M_xanthus-E_coli-Predation): Valine, leucine and isoleucine degradation
Organism: an organism or community that the file does not name
25 reactions and 32 genes.
The model file names no subsystems; reactions are grouped by the subsystem or pathway that their identifiers have in BiGG, VMH, KEGG or MetaCyc, so a group may be only a fragment of its pathway.

- ATP + H2CO3 + Propionyl-CoA -> ADP + H+ + D-methylmalonyl-CoA + Phosphate in the cytosol. Propanoyl-CoA:carbon-dioxide ligase (ADP-forming) (EC 6.4.1.3), encoded by MXAN_1111 and MXAN_1113.
- L-methylmalonyl-CoA <-> D-methylmalonyl-CoA in the cytosol. Methylmalonyl-CoA epimerase [c] (EC 5.1.99.1), encoded by MXAN_3575.
- 2-methyl-3-hydroxy-butyryl-CoA + NAD <-> 2-Methylacetoacetyl-CoA + H+ + NADH in the cytosol. (2S,3S)-3-hydroxy-2-methylbutanoyl-CoA:NAD+ oxidoreductase (EC 1.1.1.35, 1.1.1.178), encoded by MXAN_5371 and MXAN_5136 and MXAN_3800 and MXAN_6987.
- Acetyl-CoA + Propionyl-CoA <-> 2-Methylacetoacetyl-CoA + CoA in the cytosol. acetyl-CoA:propanoyl-CoA 2-C-acetyltransferase [c] (EC 2.3.1.16, 2.3.1.9), encoded by (MXAN_3791 and MXAN_5372 and MXAN_2963 and MXAN_5883) or MXAN_5135.
- Dihydrolipoamide + Isobutyryl-CoA <-> S-(2-Methylpropionyl)-dihydrolipoamide + CoA in the cytosol. 2-methylpropanoyl-CoA:enzyme N6-(dihydrolipoyl)lysine S-(2-methylpropanoyl)transferase [c] (EC 2.3.1.168), encoded by MXAN_3454 and MXAN_6743 and MXAN_4217.
- 2-Methyl-1-hydroxypropyl-TPP + Lipoamide <-> S-(2-Methylpropionyl)-dihydrolipoamide + TPP in the cytosol. rxn07431 (EC 1.2.4.4), encoded by MXAN_4564 and MXAN_4565.
- 3MOP + H+ + TPP <-> 2-Methyl-1-hydroxybutyl-TPP + CO2 in the cytosol. rxn07434 (EC 1.2.4.4), encoded by MXAN_4564 and MXAN_4565.
- 2-Methyl-1-hydroxybutyl-TPP + Lipoamide <-> S-(2-Methylbutanoyl)-dihydrolipoamide-E + TPP in the cytosol. rxn07435 (EC 1.2.4.4), encoded by MXAN_4564 and MXAN_4565.
- 2-Methylbutyryl-CoA + Dihydrolipoamide <-> S-(2-Methylbutanoyl)-dihydrolipoamide-E + CoA in the cytosol. (S)-2-methylbutanoyl-CoA:enzyme N6-(dihydrolipoyl)lysine S-(2-methylbutanoyl)transferase [c] (EC 2.3.1.168), encoded by MXAN_3454 and MXAN_6743 and MXAN_4217.
- 3-Methyl-1-hydroxybutyl-TPP + Lipoamide <-> S-(3-Methylbutanoyl)-dihydrolipoamide-E + TPP in the cytosol. rxn07433 (EC 1.2.4.4), encoded by MXAN_4564 and MXAN_4565.
- Dihydrolipoamide + Isovaleryl-CoA <-> S-(3-Methylbutanoyl)-dihydrolipoamide-E + CoA in the cytosol. 3-methylbutanoyl-CoA:enzyme N6-(dihydrolipoyl)lysine S-(3-methylbutanoyl)transferase [c] (EC 2.3.1.168), encoded by MXAN_3454 and MXAN_6743 and MXAN_4217.
- 3-Methyl-2-oxobutanoate + H+ + TPP <-> 2-Methyl-1-hydroxypropyl-TPP + CO2 in the cytosol. rxn07430 (EC 1.2.4.4), encoded by MXAN_4564 and MXAN_4565.
- 4MOP + H+ + TPP <-> 3-Methyl-1-hydroxybutyl-TPP + CO2 in the cytosol. rxn07432 (EC 1.2.4.4), encoded by MXAN_4564 and MXAN_4565.
- HMG-CoA <-> 3-Methylglutaconyl-CoA + H2O in the cytosol. (S)-3-Hydroxy-3-methylglutaryl-CoA hydro-lyase (trans-3-methylglutaconyl-CoA-forming) [c] (EC 4.2.1.18), encoded by MXAN_3757 and MXAN_5593.
- 2-Oxoglutarate + L-Isoleucine <-> 3MOP + L-Glutamate in the cytosol. L-Isoleucine:2-oxoglutarate aminotransferase (EC 2.6.1.42), encoded by MXAN_2987.
- 2-Oxoglutarate + L-Valine <-> 3-Methyl-2-oxobutanoate + L-Glutamate in the cytosol. L-Valine:2-oxoglutarate aminotransferase (EC 2.6.1.42, 2.6.1.6), encoded by MXAN_2987.
- H2O + NAD + L-Valine <-> 3-Methyl-2-oxobutanoate + H+ + NADH + NH3 in the cytosol. L-Valine:NAD+ oxidoreductase(deaminating) (EC 1.4.1.23, 1.4.1.9, 1.4.1.-), encoded by MXAN_1074.
- 2-Oxoglutarate + L-Leucine <-> 4MOP + L-Glutamate in the cytosol. L-Leucine:2-oxoglutarate aminotransferase (EC 2.6.1.42, 2.6.1.67, 2.6.1.6), encoded by MXAN_2987.
- H2O + L-Leucine + NAD <-> 4MOP + H+ + NADH + NH3 in the cytosol. L-leucine:NAD+ oxidoreductase(deaminating) (EC 1.4.1.9), encoded by MXAN_1074.
- Methacrylyl-CoA + H2O <-> (S)-3-Hydroxyisobutyryl-CoA in the cytosol. (S)-3-Hydroxyisobutyryl-CoA hydro-lyase (EC 4.2.1.17), encoded by MXAN_2712 and MXAN_5371 and MXAN_2034 and MXAN_6608 and MXAN_5549 and MXAN_6987 and MXAN_7157.
- H2O + (S)-3-Hydroxyisobutyryl-CoA -> 3-Hydroxyisobutyrate + CoA + H+ in the cytosol. (S)-3-Hydroxyisobutyryl-CoA hydrolase (EC 3.1.2.4), encoded by MXAN_2698.
- 2-methyl-3-hydroxy-butyryl-CoA <-> Tiglyl-CoA + H2O in the cytosol. (2S,3S)-3-Hydroxy-2-methylbutanoyl-CoA hydro-liase (EC 4.2.1.17), encoded by MXAN_2712 and MXAN_5371 and MXAN_2034 and MXAN_6608 and MXAN_5549 and MXAN_6987 and MXAN_7157.
- Dimethylacryloyl-CoA + FADH2 -> FAD + H+ + Isovaleryl-CoA in the cytosol. 3-Methylbutanoyl-CoA:(acceptor) 2,3-oxidoreductase (EC 1.3.99.3, 1.3.99.10, 1.3.8.4), encoded by MXAN_3760.
- Succinyl-CoA -> L-methylmalonyl-CoA in the cytosol. (R)-Methylmalonyl-CoA CoA-carbonylmutase [c] (EC 5.4.99.2), encoded by MXAN_2264 and MXAN_2263 and MXAN_2261.
- Dimethylacryloyl-CoA + ATP + H2CO3 -> 3-Methylglutaconyl-CoA + ADP + H+ + Phosphate in the cytosol. 3-Methylcrotonoyl-CoA:carbon-dioxide ligase (ADP-forming) (EC 6.4.1.4), encoded by MXAN_3759.

Genes: MXAN_4564, MXAN_4565, MXAN_2698, MXAN_1111, MXAN_1113, MXAN_5371, MXAN_5136, MXAN_3800, MXAN_6987, MXAN_3454, MXAN_6743, MXAN_4217, MXAN_3757, MXAN_5593, MXAN_2987, MXAN_1074, MXAN_2712, MXAN_2034, MXAN_6608, MXAN_5549, MXAN_7157, MXAN_3575, MXAN_3760, MXAN_2264, MXAN_2263, MXAN_2261, MXAN_3759, MXAN_3791, MXAN_5372, MXAN_2963, MXAN_5883, MXAN_5135